One subsystem of Path2Models BMID000000142369, a genome-scale metabolic model of Mycobacterium bovis BCG str. Korea 1168P: 14 reactions and 59 genes.
The model assigns no subsystems; reactions are grouped by the KEGG pathway of their KEGG reaction, so a group may be only a fragment of its pathway. Arrows are two-way because the pipeline did not curate directions.

reaction | equation | compartment | EC | gene rule | PMID
(S)-3-Hydroxybutanoyl-CoA hydro-lyase | H2O + crotonoyl-CoA(4-) <-> (S)-3-hydroxybutanoyl-CoA(4-) | intracellular | 4.2.1.-, 4.2.1.116, 4.2.1.17, 4.2.1.55 | K60_004810 or K60_006720 or K60_007180 or K60_007200 or K60_009180 or K60_009660 or K60_010410 or K60_011500 or K60_011510 or K60_012280 or K60_012290 or K60_015780 or K60_020270 or K60_025810 or K60_027710 or K60_029300 or K60_031520 or K60_035130 or K60_036500 or K60_036880 or K60_039160 | -
(S)-3-Hydroxybutanoyl-CoA:NAD+ oxidoreductase | H(+) + NADH(2-) + acetoacetyl-CoA(4-) <-> (S)-3-hydroxybutanoyl-CoA(4-) + NAD(+) | intracellular | 1.1.1.157, 1.1.1.211, 1.1.1.35 | K60_009180 or K60_004940 or K60_018020 | -
(S)-3-Hydroxybutanoyl-CoA 3-epimerase | (R)-3-hydroxybutanoyl-CoA(4-) <-> (S)-3-hydroxybutanoyl-CoA(4-) | intracellular | 5.1.2.3 | K60_009180 | -
(S)-3-Hydroxybutanoyl-CoA:NADP+ oxidoreductase | H(+) + acetoacetyl-CoA(4-) + NADPH <-> (S)-3-hydroxybutanoyl-CoA(4-) + NADP(+) | intracellular | 1.1.1.157, 1.1.1.35 | K60_004940 or K60_018020 or K60_009180 | -
Succinate-semialdehyde:NADP+ oxidoreductase | 2 H(+) + succinate(2-) + NADPH <-> 4-oxobutanoate + H2O + NADP(+) | intracellular | 1.2.1.16, 1.2.1.79 | K60_002550 or K60_018190 | -
Succinate-semialdehyde:NAD+ oxidoreductase | 2 H(+) + NADH(2-) + succinate(2-) <-> 4-oxobutanoate + H2O + NAD(+) | intracellular | 1.2.1.16, 1.2.1.24 | K60_002550 or K60_018190 | -
butanal:NAD+ oxidoreductase (CoA-acylating) | H(+) + NADH(2-) + butanoyl-CoA <-> butanal + CoA + NAD(+) | intracellular | 1.2.1.10, 1.2.1.57 | K60_036730 | -
succinyl-CoA:acetoacetate CoA-transferase | acetoacetate + succinyl-CoA(5-) <-> acetoacetyl-CoA(4-) + succinate(2-) | intracellular | 2.8.3.5 | K60_026010 or K60_026020 | -
Acetyl-CoA:acetyl-CoA C-acetyltransferase | CoA + acetoacetyl-CoA(4-) <-> 2 acetyl-CoA(4-) | intracellular | 2.3.1.16, 2.3.1.9 | K60_002650 or K60_009170 or K60_009770 or K60_011540 or K60_012220 or K60_014220 or K60_019540 or K60_036580 or K60_036840 or K60_036940 | -
Acetyl-CoA:formate C-acetyltransferase | CoA + pyruvate <-> acetyl-CoA(4-) + formate | intracellular | 1.97.1.4, 2.3.1.54 | K60_004880 or K60_008500 or K60_009000 or K60_023260 or K60_025930 or K60_025940 or K60_025950 or K60_034330 | -
pyruvate:ferredoxin 2-oxidoreductase (CoA-acetylating) | H(+) + CO(2) + reduced ferredoxin + acetyl-CoA(4-) <-> CoA + oxidized ferredoxin + pyruvate | intracellular | 1.2.7.-, 1.2.7.1 | K60_004880 or K60_008500 or K60_009000 or K60_023260 or K60_025930 or K60_025940 or K60_025950 or K60_034330 | -
pyruvate:pyruvate acetaldehydetransferase (decarboxylating) | H(+) + 2 pyruvate <-> CO(2) + 2-acetyllactate | intracellular | 2.2.1.6, 4.1.3.18 | K60_019060 or K60_031130 or K60_031140 or K60_036060 or K60_036440 | -
L-glutamate 1-carboxy-lyase (4-aminobutanoate-forming) | H(+) + L-glutamate <-> CO(2) + 4-aminobutanoate | intracellular | 4.1.1.15, 4.1.1.19 | K60_035680 | -
Succinate:ubiquinone oxidoreductase | succinate(2-) + Ubiquinone <-> Ubiquinol + fumarate(2-) | intracellular | 1.3.5.1 | K60_002690 or K60_002700 or K60_016510 or K60_034480 or K60_034490 or K60_034500 or K60_034510 | -

Genes: K60_009180, K60_004940, K60_018020, K60_004810, K60_006720, K60_007180, K60_007200, K60_009660, K60_010410, K60_011500, K60_011510, K60_012280, K60_012290, K60_015780, K60_020270, K60_025810, K60_027710, K60_029300, K60_031520, K60_035130, K60_036500, K60_036880, K60_039160, K60_002650, K60_009170, K60_009770, K60_011540, K60_012220, K60_014220, K60_019540, K60_036580, K60_036840, K60_036940, K60_026010, K60_026020, K60_002550, K60_018190, K60_035680, K60_019060, K60_031130, K60_031140, K60_036060, K60_036440, K60_036730, K60_004880, K60_008500, K60_009000, K60_023260, K60_025930, K60_025940, K60_025950, K60_034330, K60_002690, K60_002700, K60_016510, K60_034480, K60_034490, K60_034500, K60_034510

Subsystem: Butanoate metabolism